A KEGG organism pathway
Organism: Photinus pyralis (common eastern firefly) (Eukaryotes > Animals > Insects > Coleoptera) (part 2 of 2)
Projected from a reference pathway through KEGG orthologs, so not all of it need apply to this organism.

[Further reactions]
- Links Triacylglycerol and 1,2-Diacyl-sn-glycerol. Triacylglycerol + CoA <=> 1,2-Diacyl-sn-glycerol + Acyl-CoA (R02251, EC 2.3.1.20). Catalysed by diacylglycerol O-acyltransferase 1: 116158711, 116158755, mdy (116178074).
- Phosphatidylcholine <=> (9Z,12Z,15Z)-Octadecatrienoic acid. Phosphatidylcholine + H2O <=> 1-Acyl-sn-glycero-3-phosphocholine + (9Z,12Z,15Z)-Octadecatrienoic acid (R07859, EC 3.1.1.4). Catalysed by secretory phospholipase A2: 116163118, 116177790, 116177975; calcium-independent phospholipase A2: iPLA2-VIA (116173186).
- Phosphatidylethanolamine <=> 1,2-Diacyl-sn-glycerol. Phosphatidylethanolamine + H2O <=> 1,2-Diacyl-sn-glycerol + Ethanolamine phosphate (R02052, EC 3.1.4.62). Catalysed by sphingomyelin synthase / ceramide phosphoethanolamine synthase / phosphatidylethanolamine phospholipase C: 116181195; ceramide phosphoethanolamine synthase / phosphatidylethanolamine phospholipase C: SMSr (116171331).
- Phosphatidylethanolamine <=> 1,2-Diacyl-sn-glycerol. CDP-ethanolamine + 1,2-Diacyl-sn-glycerol <=> CMP + Phosphatidylethanolamine (R02057, EC 2.7.8.1). Catalysed by ethanolaminephosphotransferase: 116159832.
- ADP <=> ATP. ATP + NDP <=> ADP + Nucleoside triphosphate (R00331, EC 2.7.4.6). Catalysed by nucleoside-diphosphate kinase: 116159667, 116173253, 116173254, 116173308, 116178896, 116181703; adenylate/nucleoside-diphosphate kinase: 116181741.
- L-Ornithine <=> L-Glutamate 5-semialdehyde. L-Ornithine + 2-Oxoglutarate <=> L-Glutamate 5-semialdehyde + L-Glutamate (R00667, EC 2.6.1.13). Catalysed by ornithine--oxo-acid transaminase: 116164658.
- L-Glutamate 5-semialdehyde <=> L-Glutamyl 5-phosphate. L-Glutamate 5-semialdehyde + Orthophosphate + NADP+ <=> L-Glutamyl 5-phosphate + NADPH + H+ (R03313, EC 1.2.1.41). Catalysed by delta-1-pyrroline-5-carboxylate synthetase: 116163572.
- L-Ornithine <=> Putrescine. L-Ornithine <=> Putrescine + CO2 (R00670, EC 4.1.1.17). Catalysed by ornithine decarboxylase: 116160705, 116181158.
- S-Adenosylmethioninamine + Putrescine <=> Spermidine. S-Adenosylmethioninamine + Putrescine <=> 5'-Methylthioadenosine + Spermidine (R01920, EC 2.5.1.16). Catalysed by spermidine synthase: 116161035.
- sn-Glycerol 3-phosphate <=> Glycerone phosphate. sn-Glycerol 3-phosphate + NAD+ <=> Glycerone phosphate + NADH + H+ (R00842, EC 1.1.1.8). Catalysed by glycerol-3-phosphate dehydrogenase (NAD+): Gpdh1 (116182480).
- sn-Glycerol 3-phosphate <=> Glycerone phosphate. sn-Glycerol 3-phosphate + FAD <=> Glycerone phosphate + FADH2 (R00848, EC 1.1.5.3). Catalysed by glycerol-3-phosphate dehydrogenase: 116170923.
- sn-Glycerol 3-phosphate <=> 1-Acyl-sn-glycerol 3-phosphate. sn-Glycerol 3-phosphate + Acyl-CoA <=> 1-Acyl-sn-glycerol 3-phosphate + CoA (R00851, EC 2.3.1.15). Catalysed by glycerol-3-phosphate O-acyltransferase 1/2: mino (116170571); glycerol-3-phosphate O-acyltransferase 3/4: 116163205.
- D-Ribulose 5-phosphate <=> D-Xylulose 5-phosphate (R01529, EC 5.1.3.1). Catalysed by ribulose-phosphate 3-epimerase: Rpe (116166905).
- 3,4-Dihydroxy-5-polyprenylbenzoate <=> 3-Methoxy-4-hydroxy-5-polyprenylbenzoate. 3,4-Dihydroxy-5-polyprenylbenzoate + S-Adenosyl-L-methionine <=> 3-Methoxy-4-hydroxy-5-polyprenylbenzoate + S-Adenosyl-L-homocysteine (R08771, EC 2.1.1.114). Catalysed by polyprenyldihydroxybenzoate methyltransferase / 3-demethylubiquinol 3-O-methyltransferase: 116158623, 116159764, 116160629, 116166496, 116173731, 116179799.
- 3-Methoxy-4-hydroxy-5-polyprenylbenzoate <=> 2-Polyprenyl-6-methoxyphenol. 3-Methoxy-4-hydroxy-5-polyprenylbenzoate <=> 2-Polyprenyl-6-methoxyphenol + CO2 (R08772, EC 4.1.1.130). Catalysed by 4-hydroxy-3-methoxy-5-polyprenylbenzoate decarboxylase: 116173839.
- 2-Polyprenyl-6-methoxy-1,4-benzoquinone <=> 2-Polyprenyl-3-methyl-6-methoxy-1,4-benzoquinone. 2-Polyprenyl-6-methoxy-1,4-benzoquinone + S-Adenosyl-L-methionine <=> 2-Polyprenyl-3-methyl-6-methoxy-1,4-benzoquinone + S-Adenosyl-L-homocysteine (R08774). Catalysed by 2-methoxy-6-polyprenyl-1,4-benzoquinol methylase: 116161222.
- 2-Polyprenyl-3-methyl-5-hydroxy-6-methoxy-1,4-benzoquinone <=> Ubiquinone. 2-Polyprenyl-3-methyl-5-hydroxy-6-methoxy-1,4-benzoquinone + S-Adenosyl-L-methionine <=> Ubiquinone + S-Adenosyl-L-homocysteine (R08781, EC 2.1.1.64). Catalysed by polyprenyldihydroxybenzoate methyltransferase / 3-demethylubiquinol 3-O-methyltransferase: 116158623, 116159764, 116160629, 116166496, 116173731, 116179799.
- D-Fructose 6-phosphate <=> D-Fructose 1,6-bisphosphate. ATP + D-Fructose 6-phosphate <=> ADP + D-Fructose 1,6-bisphosphate (R00756, EC 2.7.1.11). Catalysed by 6-phosphofructokinase 1: 116180234.
- D-Fructose 1,6-bisphosphate <=> Glycerone phosphate + D-Glyceraldehyde 3-phosphate (R01068, EC 4.1.2.13). Catalysed by fructose-bisphosphate aldolase, class I: 116161107, 116161224.
- D-Glyceraldehyde 3-phosphate <=> Glycerone phosphate (R01015, EC 5.3.1.1). Catalysed by triosephosphate isomerase (TIM): Tpi (116169247).
- D-Glyceraldehyde 3-phosphate <=> 3-Phospho-D-glyceroyl phosphate. D-Glyceraldehyde 3-phosphate + Orthophosphate + NAD+ <=> 3-Phospho-D-glyceroyl phosphate + NADH + H+ (R01061, EC 1.2.1.12). Catalysed by glyceraldehyde 3-phosphate dehydrogenase (phosphorylating): 116178996, 116179147.
- D-Glyceraldehyde 3-phosphate + D-Fructose 6-phosphate <=> D-Erythrose 4-phosphate + D-Xylulose 5-phosphate. D-Fructose 6-phosphate + D-Glyceraldehyde 3-phosphate <=> D-Erythrose 4-phosphate + D-Xylulose 5-phosphate (R01067, EC 2.2.1.1). Catalysed by transketolase: 116166148.
- D-Glyceraldehyde 3-phosphate + Sedoheptulose 7-phosphate <=> D-Xylulose 5-phosphate + D-Ribose 5-phosphate. Sedoheptulose 7-phosphate + D-Glyceraldehyde 3-phosphate <=> D-Ribose 5-phosphate + D-Xylulose 5-phosphate (R01641, EC 2.2.1.1). Catalysed by transketolase: 116166148.
- D-Ribose 5-phosphate <=> 5-Phospho-alpha-D-ribose 1-diphosphate. ATP + D-Ribose 5-phosphate <=> AMP + 5-Phospho-alpha-D-ribose 1-diphosphate (R01049, EC 2.7.6.1). Catalysed by ribose-phosphate pyrophosphokinase: Prps (116173272).
- D-Ribose 5-phosphate <=> D-Ribulose 5-phosphate (R01056, EC 5.3.1.6). Catalysed by ribose 5-phosphate isomerase A: 116167711.
- D-Glyceraldehyde 3-phosphate + Sedoheptulose 7-phosphate <=> D-Erythrose 4-phosphate + D-Fructose 6-phosphate. Sedoheptulose 7-phosphate + D-Glyceraldehyde 3-phosphate <=> D-Erythrose 4-phosphate + D-Fructose 6-phosphate (R08575, EC 2.2.1.2). Catalysed by transaldolase: 116164399.
- D-Fructose 6-phosphate <=> D-Fructose 1,6-bisphosphate. D-Fructose 1,6-bisphosphate + H2O <=> D-Fructose 6-phosphate + Orthophosphate (R00762, EC 3.1.3.11). Catalysed by fructose-1,6-bisphosphatase I: 116165095.
- L-2-Aminoadipate <=> 2-Oxoadipate. L-2-Aminoadipate + 2-Oxoglutarate <=> 2-Oxoadipate + L-Glutamate (R01939, EC 2.6.1.39). Catalysed by kynurenine/2-aminoadipate aminotransferase: 116175028.
- 2-Oxoadipate <=> Glutaryl-CoA. 2-Oxoadipate + CoA + NAD+ <=> Glutaryl-CoA + CO2 + NADH + H+ (R01933, EC 1.2.1.-). Catalysed by dihydrolipoyl dehydrogenase: 116168556; 2-oxoglutarate dehydrogenase E2 component (dihydrolipoamide succinyltransferase): 116169310, 116169326; 2-oxoadipate dehydrogenase E1 component: 116174454.
- Glutaryl-CoA <=> Crotonoyl-CoA. Glutaryl-CoA + Electron-transferring flavoprotein <=> Crotonoyl-CoA + Reduced electron-transferring flavoprotein + CO2 (R02488, EC 1.3.8.6). Catalysed by glutaryl-CoA dehydrogenase: 116166027.
- L-2-Aminoadipate <=> L-2-Aminoadipate 6-semialdehyde. L-2-Aminoadipate 6-semialdehyde + NAD+ + H2O <=> L-2-Aminoadipate + NADH + H+ (R03102, EC 1.2.1.31). Catalysed by aldehyde dehydrogenase family 7 member A1: Aldh7A1.
- L-2-Aminoadipate <=> L-2-Aminoadipate 6-semialdehyde. L-2-Aminoadipate 6-semialdehyde + NADP+ + H2O <=> L-2-Aminoadipate + NADPH + H+ (R03103, EC 1.2.1.31). Catalysed by aldehyde dehydrogenase family 7 member A1: Aldh7A1.
- Cephalosporin C <=> (7R)-7-(5-Carboxy-5-oxopentanoyl)aminocephalosporinate. Cephalosporin C + H2O + Oxygen <=> (7R)-7-(5-Carboxy-5-oxopentanoyl)aminocephalosporinate + Ammonia + Hydrogen peroxide (R07400, EC 1.4.3.3). Catalysed by D-amino-acid oxidase: 116165934, 116172507, 116180529, 116180964, 116181229, 116181273.
- S-Adenosyl-L-methionine <=> S-Adenosylmethioninamine. S-Adenosyl-L-methionine + H+ <=> S-Adenosylmethioninamine + CO2 (R00178, EC 4.1.1.50). Catalysed by S-adenosylmethionine decarboxylase: 116179622.
- L-Arginine <=> Urea + L-Ornithine. L-Arginine + H2O <=> L-Ornithine + Urea (R00551, EC 3.5.3.1). Catalysed by arginase: 116172553.
- Isocitrate <=> 2-Oxoglutarate. Isocitrate + NAD+ <=> 2-Oxoglutarate + CO2 + NADH + H+ (R00709, EC 1.1.1.41). Catalysed by isocitrate dehydrogenase (NAD+): Idh3a (116164618), 116165686, Idh3b (116175697).
- Isocitrate <=> Oxalosuccinate. Isocitrate + NADP+ <=> Oxalosuccinate + NADPH + H+ (R01899, EC 1.1.1.42). Catalysed by isocitrate dehydrogenase: 116171160, 116175872, 116176593.
- Oxalosuccinate <=> 2-Oxoglutarate. Oxalosuccinate <=> 2-Oxoglutarate + CO2 (R00268, EC 1.1.1.42). Catalysed by isocitrate dehydrogenase: 116171160, 116175872, 116176593.
- (S)-Malate <=> Fumarate. (S)-Malate <=> Fumarate + H2O (R01082, EC 4.2.1.2). Catalysed by fumarate hydratase, class II: 116172696, 116178772, 116178936.
- D-Glucose 1-phosphate <=> alpha-D-Glucose 6-phosphate (R00959, EC 5.4.2.2). Catalysed by phosphoglucomutase: Pgm1 (116161137); phosphoglucomutase / phosphopentomutase: 116164909.
- alpha-D-Glucose 6-phosphate <=> beta-D-Glucose 6-phosphate (R02739, EC 5.1.3.15, 5.3.1.9). Catalysed by glucose-6-phosphate 1-epimerase: 116165614; glucose-6-phosphate isomerase: 116159389, 116168354.
- beta-D-Glucose 6-phosphate <=> D-Glucono-1,5-lactone 6-phosphate. beta-D-Glucose 6-phosphate + NADP+ <=> D-Glucono-1,5-lactone 6-phosphate + NADPH + H+ (R02736, EC 1.1.1.363, 1.1.1.49). Catalysed by glucose-6-phosphate 1-dehydrogenase: 116160508, Zw (116165680).
- D-Glucono-1,5-lactone 6-phosphate <=> 6-Phospho-D-gluconate. D-Glucono-1,5-lactone 6-phosphate + H2O <=> 6-Phospho-D-gluconate (R02035, EC 3.1.1.31). Catalysed by 6-phosphogluconolactonase: 116180707.
- 6-Phospho-D-gluconate <=> D-Ribulose 5-phosphate. 6-Phospho-D-gluconate + NADP+ <=> D-Ribulose 5-phosphate + CO2 + NADPH + H+ (R01528, EC 1.1.1.44). Catalysed by 6-phosphogluconate dehydrogenase: 116159812.
- 6-Phospho-D-gluconate <=> D-Ribulose 5-phosphate. 6-Phospho-D-gluconate + NAD+ <=> D-Ribulose 5-phosphate + CO2 + NADH + H+ (R10221, EC 1.1.1.343). Catalysed by 6-phosphogluconate dehydrogenase: 116159812.
- beta-D-Glucose 6-phosphate <=> D-Glucono-1,5-lactone 6-phosphate. beta-D-Glucose 6-phosphate + NAD+ <=> D-Glucono-1,5-lactone 6-phosphate + NADH + H+ (R10907, EC 1.1.1.363). Catalysed by glucose-6-phosphate 1-dehydrogenase: 116160508, Zw.
- alpha-D-Glucose 6-phosphate <=> beta-D-Fructose 6-phosphate (R02740, EC 5.3.1.9). Catalysed by glucose-6-phosphate isomerase: 116159389, 116168354.
- alpha-D-Glucose 6-phosphate <=> D-Fructose 6-phosphate (R13199, EC 5.3.1.9). Catalysed by glucose-6-phosphate isomerase: 116159389, 116168354.
- D-Glucose 1-phosphate <=> D-Glucose 6-phosphate (R08639, EC 5.4.2.2). Catalysed by phosphoglucomutase: Pgm1.
- D-Glucose 6-phosphate <=> D-Glucose. ATP + D-Glucose <=> ADP + D-Glucose 6-phosphate (R00299, EC 2.7.1.1). Catalysed by hexokinase: 116162765.
- D-Glucose <=> D-Glucono-1,5-lactone. D-Glucose + Quinone <=> D-Glucono-1,5-lactone + Hydroquinone (R00305, EC 1.1.5.9). Catalysed by glucose 1-dehydrogenase (FAD, quinone): 116161140, 116161628, 116164853.
- D-Glucono-1,5-lactone <=> D-Gluconic acid. D-Glucono-1,5-lactone + H2O <=> D-Gluconic acid (R01519, EC 3.1.1.17). Catalysed by gluconolactonase: 116158928, 116159778, 116164328.
- D-Glucose 6-phosphate <=> D-Fructose 6-phosphate (R00771, EC 5.3.1.9). Catalysed by glucose-6-phosphate isomerase: 116159389, 116168354.
- D-Glucose 6-phosphate <=> 1D-myo-Inositol 3-phosphate (R07324, EC 5.5.1.4). Catalysed by myo-inositol-1-phosphate synthase: 116177602.
- 1D-myo-Inositol 3-phosphate <=> myo-Inositol. 1D-myo-Inositol 3-phosphate + H2O <=> myo-Inositol + Orthophosphate (R01187, EC 3.1.3.25). Catalysed by myo-inositol-1(or 4)-monophosphatase: 116172979.
- Starch <=> D-Glucose 1-phosphate. Starch + Orthophosphate <=> Amylose + D-Glucose 1-phosphate (R02111, EC 2.4.1.1). Catalysed by glycogen phosphorylase: 116168906; glycogen debranching enzyme: 116175729.
- Succinate <=> Succinyl-CoA. GTP + Succinate + CoA <=> GDP + Orthophosphate + Succinyl-CoA (R00432, EC 6.2.1.4). Catalysed by succinyl-CoA synthetase alpha subunit: 116165354, 116168785; succinyl-CoA synthetase beta subunit: ScsbetaA (116162935), ScsbetaG (116169513).
- Succinate <=> Succinyl-CoA. ITP + Succinate + CoA <=> IDP + Orthophosphate + Succinyl-CoA (R00727, EC 6.2.1.4). Catalysed by succinyl-CoA synthetase alpha subunit: 116165354, 116168785; succinyl-CoA synthetase beta subunit: ScsbetaA, ScsbetaG.
- Succinate <=> Fumarate. Quinone + Succinate <=> Hydroquinone + Fumarate (R02164, EC 1.3.5.1). Catalysed by succinate dehydrogenase (ubiquinone) flavoprotein subunit: SdhA (116158649), 116178122; succinate dehydrogenase (ubiquinone) iron-sulfur subunit: 116176066, 116176803; succinate dehydrogenase (ubiquinone) cytochrome b560 subunit: 116163695, 116173397; succinate dehydrogenase (ubiquinone) membrane anchor subunit: SdhD (116172393).
- L-Threonine <=> Glycine. L-Threonine <=> Glycine + Acetaldehyde (R00751, EC 4.1.2.48). Catalysed by threonine aldolase: 116162333, 116170565, 116174625, 116178670, 116178795, 116179036, 116179037, 116182256.
- L-Threonine <=> 2-Oxobutanoate. L-Threonine <=> 2-Oxobutanoate + Ammonia (R00996, EC 4.3.1.19). Catalysed by threonine dehydratase: 116168447.
- Aminofructose 6-phosphate <=> Iminoerythrose 4-phosphate. Aminofructose 6-phosphate + D-Ribose 5-phosphate <=> Iminoerythrose 4-phosphate + Sedoheptulose 7-phosphate (R06590, EC 2.2.1.1). Catalysed by transketolase: 116166148.
- AMP <=> ADP. ATP + AMP <=> 2 ADP (R00127, EC 2.7.4.3). Catalysed by adenylate kinase: 116158803; adenylate kinase: Ak6 (116163571); adenylate/nucleoside-diphosphate kinase: 116181741.
- AMP <=> IMP. AMP + H2O <=> IMP + Ammonia (R00181, EC 3.5.4.6). Catalysed by AMP deaminase: 116158882.
- IMP <=> 1-(5'-Phosphoribosyl)-5-formamido-4-imidazolecarboxamide. IMP + H2O <=> 1-(5'-Phosphoribosyl)-5-formamido-4-imidazolecarboxamide (R01127, EC 3.5.4.10). Catalysed by phosphoribosylaminoimidazolecarboxamide formyltransferase / IMP cyclohydrolase: 116166597.
- IMP <=> Xanthosine 5'-phosphate. IMP + NAD+ + H2O <=> Xanthosine 5'-phosphate + NADH + H+ (R01130, EC 1.1.1.205). Catalysed by IMP dehydrogenase: ras (116165861).
- Xanthosine 5'-phosphate <=> Xanthosine. Xanthosine 5'-phosphate + H2O <=> Xanthosine + Orthophosphate (R02719, EC 3.1.3.5). Catalysed by 5'-nucleotidase: 116158805, Nt5b (116163292); 5'-nucleotidase: 116178811.
- Xanthosine <=> Xanthine. Xanthosine + Orthophosphate <=> Xanthine + alpha-D-Ribose 1-phosphate (R02297, EC 2.4.2.1). Catalysed by purine-nucleoside phosphorylase: 116173017.
- AMP <=> ADP. Nucleoside triphosphate + AMP <=> NDP + ADP (R00333, EC 2.7.4.10). Catalysed by nucleoside-triphosphate--adenylate kinase: 116162176.
- L-Asparagine <=> L-Aspartate. L-Asparagine + H2O <=> L-Aspartate + Ammonia (R00485, EC 3.5.1.1). Catalysed by L-asparaginase / beta-aspartyl-peptidase: 116162976, 116177859, 116179779.
- Sulfate <=> Adenylyl sulfate. ATP + Sulfate <=> Diphosphate + Adenylyl sulfate (R00529, EC 2.7.7.4). Catalysed by 3'-phosphoadenosine 5'-phosphosulfate synthase: 116180471.
- L-Asparagine <=> L-Aspartate. ATP + L-Aspartate + L-Glutamine + H2O <=> AMP + Diphosphate + L-Asparagine + L-Glutamate (R00578, EC 6.3.5.4). Catalysed by asparagine synthase (glutamine-hydrolysing): 116171613.
- N-Acetylornithine <=> L-Ornithine. N-Acetylornithine + H2O <=> Acetate + L-Ornithine (R00669, EC 3.5.1.14). Catalysed by aminoacylase: 116161901, 116162500, 116175909.
- (S)-Lactate <=> Pyruvate. (S)-Lactate + NAD+ <=> Pyruvate + NADH + H+ (R00703, EC 1.1.1.27). Catalysed by L-lactate dehydrogenase: 116175108, 116180615, 116181119.
- Ethanol <=> Acetaldehyde. Ethanol + NADP+ <=> Acetaldehyde + NADPH + H+ (R00746, EC 1.1.1.2). Catalysed by alcohol dehydrogenase (NADP+): 116158577, 116178769.
- Ethanol <=> Acetaldehyde. Ethanol + NAD+ <=> Acetaldehyde + NADH + H+ (R00754, EC 1.1.1.1). Catalysed by S-(hydroxymethyl)glutathione dehydrogenase / alcohol dehydrogenase: Fdh (116165342).
- 5-Phosphoribosylamine <=> 5-Phospho-alpha-D-ribose 1-diphosphate. 5-Phosphoribosylamine + Diphosphate + L-Glutamate <=> L-Glutamine + 5-Phospho-alpha-D-ribose 1-diphosphate + H2O (R01072, EC 2.4.2.14). Catalysed by amidophosphoribosyltransferase: 116161780, 116175171.
- L-Leucine <=> 4-Methyl-2-oxopentanoate. L-Leucine + 2-Oxoglutarate <=> 4-Methyl-2-oxopentanoate + L-Glutamate (R01090, EC 2.6.1.42). Catalysed by branched-chain amino acid aminotransferase: Bcat.
- Butanoyl-CoA <=> Crotonoyl-CoA. Butanoyl-CoA + FAD <=> FADH2 + Crotonoyl-CoA (R01175, EC 1.3.3.6, 1.3.8.1, 1.3.8.7). Catalysed by acyl-CoA oxidase: 116160944, ACOX1, 116175137, 116175653, 116176420, 116176421, 116177286, 116177339, 116177397, 116177398, 116181850, 116181851, 116181855; butyryl-CoA dehydrogenase: Arc42 (116176777), 116178758; acyl-CoA dehydrogenase: Mcad (116181517), 116181518, 116181520; short-chain 2-methylacyl-CoA dehydrogenase: 116163432, 116163438.
- alpha-D-Glucose <=> beta-D-Glucose (R01602, EC 5.1.3.3). Catalysed by aldose 1-epimerase: 116168232.
- beta-D-Glucose <=> beta-D-Glucose 6-phosphate. ATP + beta-D-Glucose <=> ADP + beta-D-Glucose 6-phosphate (R01600, EC 2.7.1.1). Catalysed by hexokinase: 116162765.
- alpha-D-Glucose <=> alpha-D-Glucose 6-phosphate. ATP + alpha-D-Glucose <=> ADP + alpha-D-Glucose 6-phosphate (R01786, EC 2.7.1.1). Catalysed by hexokinase: 116162765.
- (S)-3-Hydroxybutanoyl-CoA <=> Acetoacetyl-CoA. (S)-3-Hydroxybutanoyl-CoA + NAD+ <=> Acetoacetyl-CoA + NADH + H+ (R01975, EC 1.1.1.35). Catalysed by 3-hydroxyacyl-CoA dehydrogenase: 116177691, 116177692.
- 2-Hexaprenyl-3-methyl-5-hydroxy-6-methoxy-1,4-benzoquinone <=> Ubiquinone-6. 2-Hexaprenyl-3-methyl-5-hydroxy-6-methoxy-1,4-benzoquinone + S-Adenosyl-L-methionine <=> Ubiquinone-6 + S-Adenosyl-L-homocysteine (R02175, EC 2.1.1.64). Catalysed by polyprenyldihydroxybenzoate methyltransferase / 3-demethylubiquinol 3-O-methyltransferase: 116158623, 116159764, 116160629, 116166496, 116173731, 116179799.
- Bilirubin <=> Bilirubin beta-diglucuronide. 2 UDP-glucuronate + Bilirubin <=> 2 UDP + Bilirubin beta-diglucuronide (R02389, EC 2.4.1.17). Catalysed by glucuronosyltransferase: 116159877, 116160027, 116160091, 116160151, 116160160, 116160546, 116160558, 116161274, 116161729, 116161730, 116161818, 116161886, 116161950, 116161952, 116161953, 116161954, 116162392, 116168251, 116168252, 116169126, 116169468, 116169469, 116169888, 116170684, 116173883, 116174532, 116174692, 116174748, 116175826, 116176217, 116179952, 116180065, 116180302, 116180609, 116180810, 116180931, 116180962, 116181004, 116181045, 116181047, 116181111, 116181155, 116181211, 116181215, 116181246, 116181248, 116181270, 116181343, 116181350, 116181443, 116181489, 116181742, 116182652.
- Bilirubin beta-diglucuronide <=> D-Urobilinogen. Bilirubin beta-diglucuronide + 2 H2O + 3 Reduced acceptor <=> D-Urobilinogen + 2 D-Glucuronate + 3 Acceptor (R04979, EC 3.2.1.31). Catalysed by beta-glucuronidase: 116177671.
- Bilirubin <=> Biliverdin. Bilirubin + NAD+ <=> Biliverdin + NADH + H+ (R02391, EC 1.3.1.24). Catalysed by biliverdin reductase / flavin reductase: 116167174.
- Bilirubin <=> Biliverdin. Bilirubin + NADP+ <=> Biliverdin + NADPH + H+ (R02393, EC 1.3.1.24). Catalysed by biliverdin reductase / flavin reductase: 116167174.
- (S)-3-Hydroxybutanoyl-CoA <=> Crotonoyl-CoA. (S)-3-Hydroxybutanoyl-CoA <=> Crotonoyl-CoA + H2O (R03026, EC 4.2.1.17). Catalysed by enoyl-CoA hydratase: Echs1 (116178873); enoyl-CoA hydratase / long-chain 3-hydroxyacyl-CoA dehydrogenase: Mtpalpha (116170876).
- (S)-2-Methylbutanoyl-CoA <=> 2-Methylbut-2-enoyl-CoA. (S)-2-Methylbutanoyl-CoA + Acceptor <=> 2-Methylbut-2-enoyl-CoA + Reduced acceptor (R03172, EC 1.3.8.1, 1.3.8.5, 1.3.8.7). Catalysed by butyryl-CoA dehydrogenase: Arc42, 116178758; acyl-CoA dehydrogenase: Mcad, 116181518, 116181520; short-chain 2-methylacyl-CoA dehydrogenase: 116163432, 116163438.
- Links (S)-2-Methylbutanoyl-CoA and CoA. (S)-2-Methylbutanoyl-CoA + Enzyme N6-(dihydrolipoyl)lysine <=> CoA + [Dihydrolipoyllysine-residue (2-methylpropanoyl)transferase] S-(2-methylbutanoyl)dihydrolipoyllysine (R03174, EC 2.3.1.168). Catalysed by 2-oxoisovalerate dehydrogenase E2 component (dihydrolipoyl transacylase): Dbct (116172011).
- (2E,6E)-Farnesol <=> 2-trans,6-trans-Farnesal. (2E,6E)-Farnesol + NADP+ <=> 2-trans,6-trans-Farnesal + NADPH + H+ (R03264, EC 1.1.1.216). Catalysed by NADP+-dependent farnesol dehydrogenase: 116159701, 116160923, 116161389, 116161464, 116162028, 116162558, 116162559, 116162560, 116162561, 116163329, 116163330, 116164197, 116164848, 116165177, 116167193, 116167605, 116168606, 116169221, 116169955, 116171171, 116171172, 116171173, 116171174, 116171175, 116171343, 116171372, 116171457, 116171742, 116172717, 116172764, 116173919, 116178160, 116178487, 116178536, 116178537, 116178618, 116178651, 116178845, 116179050, 116179119, 116179187, 116179311, 116179362, 116179566, 116179717.
- 5-Phosphoribosylamine <=> 5'-Phosphoribosylglycinamide. ATP + 5-Phosphoribosylamine + Glycine <=> ADP + Orthophosphate + 5'-Phosphoribosylglycinamide (R04144, EC 6.3.4.13). Catalysed by phosphoribosylamine--glycine ligase / phosphoribosylglycinamide formyltransferase / phosphoribosylformylglycinamidine cyclo-ligase: Gart (116179354).
- 5'-Phosphoribosylglycinamide <=> 5'-Phosphoribosyl-N-formylglycinamide. 10-Formyltetrahydrofolate + 5'-Phosphoribosylglycinamide <=> Tetrahydrofolate + 5'-Phosphoribosyl-N-formylglycinamide (R04325, EC 2.1.2.2). Catalysed by phosphoribosylamine--glycine ligase / phosphoribosylglycinamide formyltransferase / phosphoribosylformylglycinamidine cyclo-ligase: Gart.
- 5'-Phosphoribosyl-N-formylglycinamide <=> 2-(Formamido)-N1-(5'-phosphoribosyl)acetamidine. ATP + 5'-Phosphoribosyl-N-formylglycinamide + L-Glutamine + H2O <=> ADP + Orthophosphate + 2-(Formamido)-N1-(5'-phosphoribosyl)acetamidine + L-Glutamate (R04463, EC 6.3.5.3). Catalysed by phosphoribosylformylglycinamidine synthase: 116174411.
- 2-(Formamido)-N1-(5'-phosphoribosyl)acetamidine <=> Aminoimidazole ribotide. ATP + 2-(Formamido)-N1-(5'-phosphoribosyl)acetamidine <=> ADP + Orthophosphate + Aminoimidazole ribotide (R04208, EC 6.3.3.1). Catalysed by phosphoribosylamine--glycine ligase / phosphoribosylglycinamide formyltransferase / phosphoribosylformylglycinamidine cyclo-ligase: Gart.
- 1-(5-Phospho-D-ribosyl)-5-amino-4-imidazolecarboxylate <=> Aminoimidazole ribotide. 1-(5-Phospho-D-ribosyl)-5-amino-4-imidazolecarboxylate <=> Aminoimidazole ribotide + CO2 (R04209, EC 4.1.1.21). Catalysed by phosphoribosylaminoimidazole carboxylase / phosphoribosylaminoimidazole-succinocarboxamide synthase: Paics (116175172).
- 1-(5-Phospho-D-ribosyl)-5-amino-4-imidazolecarboxylate <=> 1-(5'-Phosphoribosyl)-5-amino-4-(N-succinocarboxamide)-imidazole. ATP + 1-(5-Phospho-D-ribosyl)-5-amino-4-imidazolecarboxylate + L-Aspartate <=> ADP + Orthophosphate + 1-(5'-Phosphoribosyl)-5-amino-4-(N-succinocarboxamide)-imidazole (R04591, EC 6.3.2.6). Catalysed by phosphoribosylaminoimidazole carboxylase / phosphoribosylaminoimidazole-succinocarboxamide synthase: Paics.
- 1-(5'-Phosphoribosyl)-5-amino-4-(N-succinocarboxamide)-imidazole <=> 1-(5'-Phosphoribosyl)-5-amino-4-imidazolecarboxamide. 1-(5'-Phosphoribosyl)-5-amino-4-(N-succinocarboxamide)-imidazole <=> Fumarate + 1-(5'-Phosphoribosyl)-5-amino-4-imidazolecarboxamide (R04559, EC 4.3.2.2). Catalysed by adenylosuccinate lyase: 116177920, 116179103.
- 1-(5'-Phosphoribosyl)-5-amino-4-imidazolecarboxamide <=> 1-(5'-Phosphoribosyl)-5-formamido-4-imidazolecarboxamide. 10-Formyltetrahydrofolate + 1-(5'-Phosphoribosyl)-5-amino-4-imidazolecarboxamide <=> Tetrahydrofolate + 1-(5'-Phosphoribosyl)-5-formamido-4-imidazolecarboxamide (R04560, EC 2.1.2.3). Catalysed by phosphoribosylaminoimidazolecarboxamide formyltransferase / IMP cyclohydrolase: 116166597.
- (2S,3S)-3-Hydroxy-2-methylbutanoyl-CoA <=> 2-Methylacetoacetyl-CoA. (2S,3S)-3-Hydroxy-2-methylbutanoyl-CoA + NAD+ <=> 2-Methylacetoacetyl-CoA + NADH + H+ (R04203, EC 1.1.1.178, 1.1.1.35). Catalysed by 3-hydroxyacyl-CoA dehydrogenase: 116177691, 116177692; 3-hydroxyacyl-CoA dehydrogenase / 3-hydroxy-2-methylbutyryl-CoA dehydrogenase: scu (116180131).
- (2S,3S)-3-Hydroxy-2-methylbutanoyl-CoA <=> 2-Methylbut-2-enoyl-CoA. (2S,3S)-3-Hydroxy-2-methylbutanoyl-CoA <=> 2-Methylbut-2-enoyl-CoA + H2O (R04204, EC 4.2.1.17). Catalysed by enoyl-CoA hydratase: Echs1; enoyl-CoA hydratase / long-chain 3-hydroxyacyl-CoA dehydrogenase: Mtpalpha.
- 1,7-Dimethylxanthine <=> 1,7-Dimethyluric acid. 1,7-Dimethylxanthine + Oxygen + H2O <=> 1,7-Dimethyluric acid + Hydrogen peroxide (R07977, EC 1.17.3.2). Catalysed by xanthine dehydrogenase/oxidase: 116165573, 116176375, 116176415, 116176470, 116176584, ry (116177444).
- Very-long-chain (3R)-3-hydroxyacyl-CoA <=> Very-long-chain 3-oxoacyl-CoA. Very-long-chain (3R)-3-hydroxyacyl-CoA + NADP+ <=> Very-long-chain 3-oxoacyl-CoA + NADPH + H+ (R10826, EC 1.1.1.330). Catalysed by 17beta-estradiol 17-dehydrogenase / very-long-chain 3-oxoacyl-CoA reductase: spidey (116165914).
- Very-long-chain (3R)-3-hydroxyacyl-CoA <=> Very-long-chain trans-2,3-dehydroacyl-CoA. Very-long-chain (3R)-3-hydroxyacyl-CoA <=> Very-long-chain trans-2,3-dehydroacyl-CoA + H2O (R10827, EC 4.2.1.134). Catalysed by very-long-chain (3R)-3-hydroxyacyl-CoA dehydratase: Hacd2 (116162971), Hacd1 (116170379).
- Very-long-chain trans-2,3-dehydroacyl-CoA <=> Very-long-chain acyl-CoA. Very-long-chain acyl-CoA + NADP+ <=> Very-long-chain trans-2,3-dehydroacyl-CoA + NADPH + H+ (R10828, EC 1.3.1.93). Catalysed by very-long-chain enoyl-CoA reductase: Sc2 (116166007).
- UDP-glucose <=> D-Glucose 1-phosphate. UTP + D-Glucose 1-phosphate <=> Diphosphate + UDP-glucose (R00289, EC 2.7.7.9). Catalysed by UTP--glucose-1-phosphate uridylyltransferase: 116174278.
- UDP-glucose <=> Amylose. UDP-glucose + Amylose <=> UDP + Amylose (R00292, EC 2.4.1.11). Catalysed by glycogen synthase: GlyS (116162826).
- D-Fructose <=> D-Fructose 6-phosphate. ATP + D-Fructose <=> ADP + D-Fructose 6-phosphate (R00760, EC 2.7.1.1). Catalysed by hexokinase: 116162765.
- Sucrose <=> D-Fructose. Sucrose + H2O <=> D-Fructose + D-Glucose (R00801, EC 3.2.1.20). Catalysed by alpha-glucosidase: 116161155; lysosomal alpha-glucosidase: 116174171.
- UDP-glucose <=> alpha,alpha'-Trehalose 6-phosphate. UDP-glucose + alpha-D-Glucose 6-phosphate <=> UDP + alpha,alpha'-Trehalose 6-phosphate (R02737, EC 2.4.1.15). Catalysed by trehalose 6-phosphate synthase/phosphatase: 116163202, 116169853, 116169854.
- alpha,alpha'-Trehalose 6-phosphate <=> alpha,alpha-Trehalose. alpha,alpha'-Trehalose 6-phosphate + H2O <=> alpha,alpha-Trehalose + Orthophosphate (R02778, EC 3.1.3.12). Catalysed by trehalose 6-phosphate synthase/phosphatase: 116163202, 116169853, 116169854.
- (S)-3-Methyl-2-oxopentanoic acid + Enzyme N6-(lipoyl)lysine <=> [Dihydrolipoyllysine-residue (2-methylpropanoyl)transferase] S-(2-methylbutanoyl)dihydrolipoyllysine + CO2 (R04225, EC 1.2.4.4). Catalysed by 2-oxoisovalerate dehydrogenase E1 component subunit alpha: BckdhA (116164201); 2-oxoisovalerate dehydrogenase E1 component subunit beta: BckdhB (116167295).
- Enzyme N6-(dihydrolipoyl)lysine + NAD+ <=> Enzyme N6-(lipoyl)lysine + NADH + H+ (R07618, EC 1.8.1.4). Catalysed by dihydrolipoyl dehydrogenase: 116168556.

[Other genes on the map]
- 116181472: Golgi-resident PAP phosphatase [K15759; EC 3.1.3.7]

The pathway described above: Biosynthesis of secondary metabolites - Photinus pyralis (common eastern firefly)
KEGG pathway ppyr01110

[Modules complete in this genome]
- C10-C20 isoprenoid biosynthesis, non-plant eukaryotes (M00367)
- C5 isoprenoid biosynthesis, mevalonate pathway (M00095)
